One subsystem of AGORA2 Staphylococcus aureus subsp aureus VRS8, a genome-scale metabolic model of Staphylococcus aureus subsp aureus VRS8, version 2.01: 5 reactions and 5 genes.

1. Hydroxymethylglutaryl CoA synthase, EC 2.3.3.10
   Coenzyme A + proton + Hydroxymethylglutaryl-CoA <=> Acetoacetyl-CoA + Acetyl-CoA + Water  (cytosol)
   Genes: MQO_RS17180

2. Mevalonate Kinase (ATP) Cytosol
   ATP + (R)-mevalonate => (R)-5-phosphonatomevalonate(3-) + ADP + proton  (cytosol)
   Genes: MQO_RS08275

3. Phosphomevalonate Kinase, Cytosol
   (R)-5-phosphonatomevalonate(3-) + ATP => (R)-5-Diphosphomevalonate + ADP  (cytosol)
   Genes: MQO_RS08285

4. Diphosphomevalonate Decarboxylase, Cytosol
   (R)-5-Diphosphomevalonate + ATP => ADP + Carbon dioxide + Isopentenyl diphosphate + hydrogenphosphate  (cytosol)
   Genes: MQO_RS08280

5. Isopentenyl-Diphosphate D-Isomerase, EC 5.3.3.2
   Isopentenyl diphosphate <=> Dimethylallyl diphosphate  (cytosol)
   Genes: MQO_RS16200

Genes: MQO_RS08280, MQO_RS17180, MQO_RS16200, MQO_RS08275, MQO_RS08285

Subsystem: Squalene and cholesterol synthesis